phenylpropanoid biosynthesis in an organism or community that the file does not name
Subsystem of Mada85 (Talon-Jost/SynCom), a genome-scale metabolic model of an organism or community that the file does not name. It holds 7 reactions and 6 genes.

1. Ferulate:CoA ligase (AMP-forming) (rxn01571_c0), EC 6.2.1.34
   ATP + CoA + Ferulate -> PPi + H+ + AMP + Feruloyl-CoA  (cytosol)
   Genes: gnl_DSMZ_unitig_0_quiver_consensus_1603439_1601883 or gnl_DSMZ_unitig_0_quiver_consensus_230616_232151 or gnl_DSMZ_unitig_0_quiver_consensus_3286444_3284924 or gnl_DSMZ_unitig_0_quiver_consensus_516688_518130 or gnl_DSMZ_unitig_0_quiver_consensus_912823_911351

2. coniferyl alcohol:NADP+ oxidoreductase (rxn01887_c0), EC 1.1.1.195, 1.1.1.194
   NADP + Coniferol <-> H+ + NADPH + Ferulaldehyde  (cytosol)
   Genes: gnl_DSMZ_unitig_0_quiver_consensus_3198510_3197482

3. cinnamyl-alcohol:NADP+ oxidoreductase (rxn02189_c0), EC 1.1.1.195
   H+ + NADPH + Cinnamaldehyde <-> NADP + Styrylcarbinol  (cytosol)
   Genes: gnl_DSMZ_unitig_0_quiver_consensus_3198510_3197482

4. Sinapyl alcohol:NADP+ oxidoreductase (rxn02758_c0), EC 1.1.1.195
   H+ + NADPH + Sinapaldehyde <-> NADP + Sinapyl alcohol  (cytosol)
   Genes: gnl_DSMZ_unitig_0_quiver_consensus_3198510_3197482

5. 4-Coumaryl alcohol:NADP+ oxidoreductase (rxn02814_c0), EC 1.1.1.195
   H+ + NADPH + p-Coumaraldehyde <-> NADP + p-Coumaryl alcohol  (cytosol)
   Genes: gnl_DSMZ_unitig_0_quiver_consensus_3198510_3197482

6. cinnamyl-alcohol:NADP+ oxidoreductase (rxn04424_c0), EC 1.1.1.195
   H+ + NADPH + 5-Hydroxyconiferaldehyde <-> NADP + 5-Hydroxyconiferyl alcohol  (cytosol)
   Genes: gnl_DSMZ_unitig_0_quiver_consensus_3198510_3197482

7. cinnamyl-alcohol:NADP+ oxidoreductase (rxn04425_c0), EC 1.1.1.195
   H+ + NADPH + Caffeyl aldehyde <-> NADP + Caffeyl alcohol  (cytosol)
   Genes: gnl_DSMZ_unitig_0_quiver_consensus_3198510_3197482

Genes: gnl_DSMZ_unitig_0_quiver_consensus_1603439_1601883, gnl_DSMZ_unitig_0_quiver_consensus_230616_232151, gnl_DSMZ_unitig_0_quiver_consensus_3286444_3284924, gnl_DSMZ_unitig_0_quiver_consensus_516688_518130, gnl_DSMZ_unitig_0_quiver_consensus_912823_911351, gnl_DSMZ_unitig_0_quiver_consensus_3198510_3197482